Mada85 (Talon-Jost/SynCom): taurine biosynthesis II
Organism: an organism or community that the file does not name
3 reactions and 1 gene.

reaction | equation | compartment | EC | gene rule | PMID
N,N-dimethylaniline,NADPH:oxygen oxidoreductase(N-oxide-forming) | H+ + O2 + NADPH + N,N-Dimethylaniline <=> H2O + NADP + N,N-Dimethylaniline N-oxide | cytosol | 1.14.13.8, 1.13.12.11 | gnl_DSMZ_unitig_0_quiver_consensus_1993539_1994741 | -
N,N,N-trimethylamine,NADPH:oxygen oxidoreductase (N-oxide-forming) | O2 + NADH + (CH3)3N => H2O + NAD + (CH3)3NO | cytosol | 1.14.13.8, 1.13.12.11 | gnl_DSMZ_unitig_0_quiver_consensus_1993539_1994741 | -
tamoxifen,NADPH:oxygen oxidoreductase (N-oxide-forming) | O2 + NADPH + Tamoxifen <=> H2O + NADP + Tamoxifen N-oxide | cytosol | 1.14.13.8, 1.13.12.11 | gnl_DSMZ_unitig_0_quiver_consensus_1993539_1994741 | -